Model Exported from COBRA Toolbox (hongzhonglu/yeast_GEM_multi_omics_analysis): Transport [erm, gm]
Organism: Saccharomyces cerevisiae S288C
24 reactions.

reaction | equation | compartment | EC | gene rule | PMID
diglyceride (1-16:0, 2-16:1) transport, ER membrane-Golgi membrane | diglyceride (1-16:0, 2-16:1) (s_2967) <=> diglyceride (1-16:0, 2-16:1) (s_2996) | cytoplasm | - | - | -
diglyceride (1-16:1, 2-16:1) transport, ER membrane-Golgi membrane | diglyceride (1-16:1, 2-16:1) (s_2969) <=> diglyceride (1-16:1, 2-16:1) (s_3000) | cytoplasm | - | - | -
diglyceride (1-18:0, 2-16:1) transport, ER membrane-Golgi membrane | diglyceride (1-18:0, 2-16:1) (s_2971) <=> diglyceride (1-18:0, 2-16:1) (s_3004) | cytoplasm | - | - | -
diglyceride (1-18:1, 2-16:1) transport, ER membrane-Golgi membrane | diglyceride (1-18:1, 2-16:1) (s_2973) <=> diglyceride (1-18:1, 2-16:1) (s_3008) | cytoplasm | - | - | -
diglyceride (1-16:0, 2-18:1) transport, ER membrane-Golgi membrane | diglyceride (1-16:0, 2-18:1) (s_2968) <=> diglyceride (1-16:0, 2-18:1) (s_2998) | cytoplasm | - | - | -
diglyceride (1-16:1, 2-18:1) transport, ER membrane-Golgi membrane | diglyceride (1-16:1, 2-18:1) (s_2970) <=> diglyceride (1-16:1, 2-18:1) (s_3002) | cytoplasm | - | - | -
diglyceride (1-18:0, 2-18:1) transport, ER membrane-Golgi membrane | diglyceride (1-18:0, 2-18:1) (s_2972) <=> diglyceride (1-18:0, 2-18:1) (s_3006) | cytoplasm | - | - | -
diglyceride (1-18:1, 2-18:1) transport, ER membrane-Golgi membrane | diglyceride (1-18:1, 2-18:1) (s_2974) <=> diglyceride (1-18:1, 2-18:1) (s_3010) | cytoplasm | - | - | -
phosphatidate (1-16:0, 2-16:1) transport, ER membrane-Golgi membrane | phosphatidate (1-16:0, 2-16:1) (s_2954) <=> phosphatidate (1-16:0, 2-16:1) (s_2993) | cytoplasm | - | - | -
phosphatidate (1-16:1, 2-16:1) transport, ER membrane-Golgi membrane | phosphatidate (1-16:1, 2-16:1) (s_2956) <=> phosphatidate (1-16:1, 2-16:1) (s_2999) | cytoplasm | - | - | -
phosphatidate (1-18:0, 2-16:1) transport, ER membrane-Golgi membrane | phosphatidate (1-18:0, 2-16:1) (s_2958) <=> phosphatidate (1-18:0, 2-16:1) (s_3003) | cytoplasm | - | - | -
phosphatidate (1-18:1, 2-16:1) transport, ER membrane-Golgi membrane | phosphatidate (1-18:1, 2-16:1) (s_2960) <=> phosphatidate (1-18:1, 2-16:1) (s_3007) | cytoplasm | - | - | -
phosphatidate (1-16:0, 2-18:1) transport, ER membrane-Golgi membrane | phosphatidate (1-16:0, 2-18:1) (s_2955) <=> phosphatidate (1-16:0, 2-18:1) (s_2997) | cytoplasm | - | - | -
phosphatidate (1-16:1, 2-18:1) transport, ER membrane-Golgi membrane | phosphatidate (1-16:1, 2-18:1) (s_2957) <=> phosphatidate (1-16:1, 2-18:1) (s_3001) | cytoplasm | - | - | -
phosphatidate (1-18:0, 2-18:1) transport, ER membrane-Golgi membrane | phosphatidate (1-18:0, 2-18:1) (s_2959) <=> phosphatidate (1-18:0, 2-18:1) (s_3005) | cytoplasm | - | - | -
phosphatidate (1-18:1, 2-18:1) transport, ER membrane-Golgi membrane | phosphatidate (1-18:1, 2-18:1) (s_2961) <=> phosphatidate (1-18:1, 2-18:1) (s_3009) | cytoplasm | - | - | -
1-phosphatidyl-1D-myo-inositol (1-16:0, 2-16:1) transport, ER membrane-Golgi membrane | 1-phosphatidyl-1D-myo-inositol (1-16:0, 2-16:1) (s_3118) <=> 1-phosphatidyl-1D-myo-inositol (1-16:0, 2-16:1) (s_3358) | cytoplasm | - | - | -
1-phosphatidyl-1D-myo-inositol (1-16:1, 2-16:1) transport, ER membrane-Golgi membrane | 1-phosphatidyl-1D-myo-inositol (1-16:1, 2-16:1) (s_3119) <=> 1-phosphatidyl-1D-myo-inositol (1-16:1, 2-16:1) (s_3362) | cytoplasm | - | - | -
1-phosphatidyl-1D-myo-inositol (1-18:0, 2-16:1) transport, ER membrane-Golgi membrane | 1-phosphatidyl-1D-myo-inositol (1-18:0, 2-16:1) (s_3120) <=> 1-phosphatidyl-1D-myo-inositol (1-18:0, 2-16:1) (s_3364) | cytoplasm | - | - | -
1-phosphatidyl-1D-myo-inositol (1-18:1, 2-16:1) transport, ER membrane-Golgi membrane | 1-phosphatidyl-1D-myo-inositol (1-18:1, 2-16:1) (s_3121) <=> 1-phosphatidyl-1D-myo-inositol (1-18:1, 2-16:1) (s_3366) | cytoplasm | - | - | -
1-phosphatidyl-1D-myo-inositol (1-16:0, 2-18:1) transport, ER membrane-Golgi membrane | 1-phosphatidyl-1D-myo-inositol (1-16:0, 2-18:1) (s_3122) <=> 1-phosphatidyl-1D-myo-inositol (1-16:0, 2-18:1) (s_3368) | cytoplasm | - | - | -
1-phosphatidyl-1D-myo-inositol (1-16:1, 2-18:1) transport, ER membrane-Golgi membrane | 1-phosphatidyl-1D-myo-inositol (1-16:1, 2-18:1) (s_3123) <=> 1-phosphatidyl-1D-myo-inositol (1-16:1, 2-18:1) (s_3370) | cytoplasm | - | - | -
1-phosphatidyl-1D-myo-inositol (1-18:0, 2-18:1) transport, ER membrane-Golgi membrane | 1-phosphatidyl-1D-myo-inositol (1-18:0, 2-18:1) (s_3124) <=> 1-phosphatidyl-1D-myo-inositol (1-18:0, 2-18:1) (s_3372) | cytoplasm | - | - | -
1-phosphatidyl-1D-myo-inositol (1-18:1, 2-18:1) transport, ER membrane-Golgi membrane | 1-phosphatidyl-1D-myo-inositol (1-18:1, 2-18:1) (s_3125) <=> 1-phosphatidyl-1D-myo-inositol (1-18:1, 2-18:1) (s_3374) | cytoplasm | - | - | -